De Novo Triacylglycerol Biosynthesis TG(15:0/22:5(7Z,10Z,13Z,16Z,19Z)/16:0) (SMP0017563, PW018438)

Organism: Homo sapiens
Category: Metabolite Pathway / Metabolic

Description
A triglyceride (TG, triacylglycerol, TAG, or triacylglyceride) is an ester derived from glycerol and three fatty acids. Triglycerides are the main constituents of body fat in humans and other animals, as well as vegetable fat. They are also present in the blood to enable the bidirectional transference of adipose fat and blood glucose from the liver, and are a major component of human skin oils. (Wikipedia) De novo biosynthesis of triglycerides is also known as the phosphatidic acid pathway, and it is mainly associated with the liver and adipose tissue. All membrane-localized enzymes are coloured dark green in the image. First, dihydroxyacetone phosphate (or glycerone phosphate) from glycolysis is used by the cytosolic enzyme glycerol-3-phosphate dehydrogenase [NAD(+)] to synthesize sn-glycerol 3-phosphate. Second, the mitochondrial outer membrane enzyme glycerol-3-phosphate acyltransferase esterifies an acyl-group to the sn-1 position of sn-glycerol 3-phosphate to form 1-acyl-sn-glycerol 3-phosphate (lysophosphatidic acid or LPA). The next three steps are localized to the endoplasmic reticulum membrane. The enzyme 1-acyl-sn-glycerol-3-phosphate acyltransferase converts LPA into phosphatidic acid (1,2-diacyl-sn-glycerol 3-phosphate) by esterifying an acyl-group to the sn-2 position of the glycerol backbone. Next, magnesium-dependent phosphatidate phosphatase catalyzes the conversion of phosphatidic acid into diacylglycerol. Last, the enzyme diacylglycerol O-acyltransferase synthesizes triacylglycerol from diacylglycerol and a fatty acyl-CoA.

Reactions
1. NADH + Dihydroxyacetone phosphate + Hydrogen Ion => NAD + Glycerol 3-phosphate; catalysed by Glycerol-3-phosphate dehydrogenase [NAD(+)], cytoplasmic (GPD1)
2. Pentadecanoyl-CoA + Glycerol 3-phosphate => Coenzyme A + LPA(15:0/0:0); catalysed by Glycerol-3-phosphate acyltransferase 1, mitochondrial (GPAM)
3. Clupanodonoyl-CoA + LPA(15:0/0:0) => Coenzyme A + PA(15:0/22:5(7Z,10Z,13Z,16Z,19Z)); catalysed by 1-acyl-sn-glycerol-3-phosphate acyltransferase alpha (AGPAT1)
4. Water + PA(15:0/22:5(7Z,10Z,13Z,16Z,19Z)) => DG(15:0/22:5(7Z,10Z,13Z,16Z,19Z)/0:0) + Phosphate; catalysed by Phosphatidate phosphatase LPIN1 (LPIN1)
5. DG(15:0/22:5(7Z,10Z,13Z,16Z,19Z)/0:0) + Palmityl-CoA => Coenzyme A + TG(15:0/22:5(7Z,10Z,13Z,16Z,19Z)/16:0); catalysed by Diacylglycerol O-acyltransferase 1 (DGAT1)

Linked pathways
Glycolysis via Dihydroxyacetone phosphate

Proteins
Glycerol-3-phosphate acyltransferase 1, mitochondrial (GPAM, Q9HCL2); Glycerol-3-phosphate dehydrogenase [NAD(+)], cytoplasmic (GPD1, P21695); 1-acyl-sn-glycerol-3-phosphate acyltransferase alpha (AGPAT1, Q99943); Diacylglycerol O-acyltransferase 1 (DGAT1, O75907); Phosphatidate phosphatase LPIN1 (LPIN1, Q14693)

Metabolites
Clupanodonoyl-CoA; Coenzyme A; DG(15:0/22:5(7Z,10Z,13Z,16Z,19Z)/0:0); Dihydroxyacetone phosphate; Glycerol 3-phosphate; Hydrogen Ion; LPA(15:0/0:0); NAD; NADH; PA(15:0/22:5(7Z,10Z,13Z,16Z,19Z)); Palmityl-CoA; Pentadecanoyl-CoA; Phosphate; TG(15:0/22:5(7Z,10Z,13Z,16Z,19Z)/16:0); Water

References
PMID 18238778, PMID 21873652, PMID 16214399, PMID 8944226, PMID 24549054, PMID 7772607, PMID 14702039, PMID 17974005